Pentose phosphate pathway in Acinetobacter baumannii
Subsystem of Acinetobacter_baumannii_KBase_DEMETER (hzauzqy/Exogenous-Nutrients), a genome-scale metabolic model of Acinetobacter baumannii. It holds 13 reactions and 14 genes.

reaction | equation | compartment | EC | gene rule | PMID
Deoxyribokinase | ATP + 2-deoxy-D-ribose => 2-deoxy-D-ribose 5-phosphate(2-) + ADP + H+ | cytosol | 2.7.1.15 | Acinetobacter_baumannii_ATCC_19606.fna_assembly.RAST.CDS.1332 | -
Sedoheptulose 1,7-bisphosphate D-glyceraldehyde-3-phosphate-lyase | Sedoheptulose 1,7-bisphosphate <=> Dihydroxyacetone phosphate + D-Erythrose 4-phosphate | cytosol | 4.1.2, 4.1.2.13 | Acinetobacter_baumannii_ATCC_19606.fna_assembly.RAST.CDS.1742 | -
Transaldolase | Glyceraldehyde 3-phosphate + Sedoheptulose 7-phosphate <=> D-Erythrose 4-phosphate + D-Fructose 6-phosphate | cytosol | 2.2.1.2 | Acinetobacter_baumannii_ATCC_19606.fna_assembly.RAST.CDS.1204 | -
Transketolase | D-Erythrose 4-phosphate + D-xylulose 5-phosphate(2-) <=> D-Fructose 6-phosphate + Glyceraldehyde 3-phosphate | cytosol | 2.2.1.1 | Acinetobacter_baumannii_ATCC_19606.fna_assembly.RAST.CDS.1768 or Acinetobacter_baumannii_ATCC_19606.fna_assembly.RAST.CDS.2522 or Acinetobacter_baumannii_ATCC_19606.fna_assembly.RAST.CDS.2523 | -
2-dehydro-3-deoxy-D-gluconate-6-phosphate | 2-Dehydro-3-deoxy-D-gluconate 6-phosphate <=> Glyceraldehyde 3-phosphate + Pyruvate | cytosol | - | Acinetobacter_baumannii_ATCC_19606.fna_assembly.RAST.CDS.2960 | -
Transketolase | alpha-D-Ribose 5-phosphate + D-xylulose 5-phosphate(2-) <=> Glyceraldehyde 3-phosphate + Sedoheptulose 7-phosphate | cytosol | 2.2.1.1 | Acinetobacter_baumannii_ATCC_19606.fna_assembly.RAST.CDS.1768 or Acinetobacter_baumannii_ATCC_19606.fna_assembly.RAST.CDS.2522 or Acinetobacter_baumannii_ATCC_19606.fna_assembly.RAST.CDS.2523 | -
Glucose dehydrogenase (ubiquinone-8 as acceptor) | D-glucose [extracellular space] + H2O [extracellular space] + Ubiquinone-8 [cytosol] => D-gluconate [extracellular space] + H+ [extracellular space] + Ubiquinol-8 [cytosol] | several | - | Acinetobacter_baumannii_ATCC_19606.fna_assembly.RAST.CDS.379 | -
gluconokinase | ATP + D-gluconate => 6-Phospho-D-gluconate + ADP + H+ | cytosol | 2.7.1.12 | Acinetobacter_baumannii_ATCC_19606.fna_assembly.RAST.CDS.2958 | -
6-phosphogluconate dehydratase | 6-Phospho-D-gluconate => 2-Dehydro-3-deoxy-D-gluconate 6-phosphate + H2O | cytosol | 4.2.1.12 | Acinetobacter_baumannii_ATCC_19606.fna_assembly.RAST.CDS.2961 | -
Ribokinase | ATP + D-ribose => ADP + H+ + alpha-D-Ribose 5-phosphate | cytosol | 2.7.1.15 | Acinetobacter_baumannii_ATCC_19606.fna_assembly.RAST.CDS.1332 | -
Phosphoribosylpyrophosphate Synthetase | ATP + alpha-D-Ribose 5-phosphate <=> AMP + H+ + 5-Phospho-alpha-D-ribose 1-diphosphate | cytosol | 2.7.6.1 | Acinetobacter_baumannii_ATCC_19606.fna_assembly.RAST.CDS.2699 or Acinetobacter_baumannii_ATCC_19606.fna_assembly.RAST.CDS.1477 | -
Ribose-5-Phosphate Isomerase | alpha-D-Ribose 5-phosphate <=> D-ribulose 5-phosphate(2-) | cytosol | 5.3.1.6 | Acinetobacter_baumannii_ATCC_19606.fna_assembly.RAST.CDS.1340 | -
Ribulose 5-Phosphate 3-Epimerase | D-ribulose 5-phosphate(2-) <=> D-xylulose 5-phosphate(2-) | cytosol | 5.1.3.1 | Acinetobacter_baumannii_ATCC_19606.fna_assembly.RAST.CDS.2824 | -

Genes: Acinetobacter_baumannii_ATCC_19606.fna_assembly.RAST.CDS.1332, Acinetobacter_baumannii_ATCC_19606.fna_assembly.RAST.CDS.2960, Acinetobacter_baumannii_ATCC_19606.fna_assembly.RAST.CDS.2961, Acinetobacter_baumannii_ATCC_19606.fna_assembly.RAST.CDS.1742, Acinetobacter_baumannii_ATCC_19606.fna_assembly.RAST.CDS.379, Acinetobacter_baumannii_ATCC_19606.fna_assembly.RAST.CDS.2958, Acinetobacter_baumannii_ATCC_19606.fna_assembly.RAST.CDS.2699, Acinetobacter_baumannii_ATCC_19606.fna_assembly.RAST.CDS.1477, Acinetobacter_baumannii_ATCC_19606.fna_assembly.RAST.CDS.2824, Acinetobacter_baumannii_ATCC_19606.fna_assembly.RAST.CDS.1340, Acinetobacter_baumannii_ATCC_19606.fna_assembly.RAST.CDS.1204, Acinetobacter_baumannii_ATCC_19606.fna_assembly.RAST.CDS.1768, Acinetobacter_baumannii_ATCC_19606.fna_assembly.RAST.CDS.2522, Acinetobacter_baumannii_ATCC_19606.fna_assembly.RAST.CDS.2523